Glutathione metabolism in Streptococcus macedonicus
Subsystem of 59310.0 (lanl/friendlyNets), a genome-scale metabolic model of Streptococcus macedonicus. It holds 5 reactions and 5 genes.
The model file names no subsystems; reactions are grouped by the subsystem or pathway that their identifiers have in BiGG, VMH, KEGG or MetaCyc, so a group may be only a fragment of its pathway.

- Cys-Gly + H2O <=> Glycine + L-Cysteine in the cytosol. L-cysteinylglycine dipeptidase (EC 3.4.11.1, 3.4.11.2, 3.4.11.23), encoded by WP_014295225.1 or PY824_RS04080.
- ATP + Glycine + gamma-Glutamylcysteine => ADP + Phosphate + GSH + H+ in the cytosol. gamma-L-Glutamyl-L-cysteine:glycine ligase (ADP-forming) (EC 6.3.2.3), encoded by WP_099412275.1.
- H2O2 + 2 GSH => Oxidized glutathione + 2 H2O in the cytosol. Glutathione:hydrogen-peroxide oxidoreductase (EC 1.11.1.9), encoded by PY824_RS08200.
- NADP + 2 GSH <=> NADPH + H+ + Oxidized glutathione in the cytosol. glutathione:NADP+ oxidoreductase (EC 1.6.4.2, 1.8.1.7), encoded by WP_265644142.1.
- L-Glutamate + L-Cysteine + ATP => ADP + Phosphate + H+ + gamma-Glutamylcysteine in the cytosol. L-Glutamate:L-cysteine gamma-ligase (ADP-forming) (EC 6.3.2.2), encoded by WP_099412275.1.

Genes: WP_099412275.1, WP_014295225.1, PY824_RS04080, PY824_RS08200, WP_265644142.1